AGORA 1.03 Aneurinibacillus aneurinilyticus ATCC 12856: Terpenoid backbone biosynthesis
Organism: Aneurinibacillus aneurinilyticus ATCC 12856
14 reactions and 10 genes.

reaction | equation | compartment | EC | gene rule | PMID
1-deoxy-D-xylulose 5-phosphate synthase | Glyceraldehyde 3-phosphate + H+ + pyruvate -> CO2 + 1-deoxy-D-xylulose 5-phosphate | cytosol | 2.2.1.7 | g.216026.CDS.1200 | -
1-deoxy-D-xylulose reductoisomerase, reversible | 1-deoxy-D-xylulose 5-phosphate + H+ + NADPH <-> 2-C-methyl-D-erythritol 4-phosphate + NADP+ | cytosol | - | g.216026.CDS.2710 | -
2-C-methyl-D-erythritol 4-phosphate cytidylyltransferase | 2-C-methyl-D-erythritol 4-phosphate + CTP + H+ -> 4-(cytidine 5-diphospho)-2-C-methyl-D-erythritol + Diphosphate | cytosol | 2.7.7.60 | g.216026.CDS.132 | -
4-(cytidine 5-diphospho)-2-C-methyl-D-erythritol kinase | 4-(cytidine 5-diphospho)-2-C-methyl-D-erythritol + ATP -> 2-phospho-4-(cytidine 5-diphospho)-2-C-methyl-D-erythritol + ADP + H+ | cytosol | 2.7.1.148 | g.216026.CDS.2634 | -
2-C-methyl-D-erythritol 2,4-cyclodiphosphate synthase | 2-phospho-4-(cytidine 5-diphospho)-2-C-methyl-D-erythritol -> 2-C-methyl-D-erythritol 2,4-cyclodiphosphate + CMP | cytosol | 4.6.1.12 | g.216026.CDS.932 | -
2C-methyl-D-erythritol 2,4 cyclodiphosphate dehydratase | 2-C-methyl-D-erythritol 2,4-cyclodiphosphate + NADH -> 1-hydroxy-2-methyl-2-(E)-butenyl 4-diphosphate + H2O + NAD+ | cytosol | - | g.216026.CDS.2481 | -
1-hydroxy-2-methyl-2-(E)-butenyl 4-diphosphate reductase (dmpp) | 1-hydroxy-2-methyl-2-(E)-butenyl 4-diphosphate + H+ + NADH -> Dimethylallyl diphosphate + H2O + NAD+ | cytosol | 1.17.1.2 | g.216026.CDS.3668 | -
4-hydroxy-3-methylbut-2-enyl diphosphate reductase (NADP), reversible | 1-hydroxy-2-methyl-2-(E)-butenyl 4-diphosphate + H+ + NADPH <-> Dimethylallyl diphosphate + H2O + NADP+ | cytosol | - | g.216026.CDS.3668 | -
1-hydroxy-2-methyl-2-(E)-butenyl 4-diphosphate reductase (ipdp) | 1-hydroxy-2-methyl-2-(E)-butenyl 4-diphosphate + H+ + NADH -> H2O + Isopentenyl diphosphate + NAD+ | cytosol | 1.17.1.2 | g.216026.CDS.3668 | -
geranylgeranyltranstransferase | 2-trans,6-trans,10-trans-geranylgeranyl diphosphate(3-) + Isopentenyl diphosphate -> all-trans-Pentaprenyl diphosphate + Diphosphate | cytosol | 2.5.1.81 | g.216026.CDS.3617 or g.216026.CDS.3500 or g.216026.CDS.3754 | -
trans-pentaprenyltranstransferase | Isopentenyl diphosphate + all-trans-Pentaprenyl diphosphate -> all-trans-Hexaprenyl diphosphate + Diphosphate | cytosol | 2.5.1.- | g.216026.CDS.3617 or g.216026.CDS.3500 or g.216026.CDS.3754 | -
trans-hexaprenyltranstransferase | all-trans-Hexaprenyl diphosphate + Isopentenyl diphosphate -> all-trans-Heptaprenyl diphosphate + Diphosphate | cytosol | 2.5.1.- | g.216026.CDS.3617 or (g.216026.CDS.3500 and g.216026.CDS.3754) | -
all-trans-Heptaprenyltransferase | all-trans-Heptaprenyl diphosphate + Isopentenyl diphosphate -> all-trans-Octaprenyl diphosphate + Diphosphate | cytosol | - | g.216026.CDS.3617 | -
isopentenyl-diphosphateNAD(P)+ oxidoreductase | 1-hydroxy-2-methyl-2-(E)-butenyl 4-diphosphate + H+ + NADPH -> H2O + Isopentenyl diphosphate + NADP+ | cytosol | - | g.216026.CDS.3668 | -